EMBL GEMs Vibrio fluvialis ATCC 33809, a genome-scale metabolic model of Vibrio fluvialis ATCC 33809: subsystems with one or two reactions
The model file names no subsystems; reactions are grouped by the subsystem or pathway that their identifiers have in BiGG, VMH, KEGG or MetaCyc, so a group may be only a fragment of its pathway.

Glycolysis
1. Dehydrogluconokinase (2DHGLCK), EC 2.7.1.13
   ATP + 2 H+ + 2-Dehydro-D-gluconate -> ADP + 6-Phospho-2-dehydro-D-gluconate  (cytosol)
2. Phosphogluconate 2 dehydrogenase (PGLCNDH), EC 1.1.1.43
   NADPH + 6-Phospho-2-dehydro-D-gluconate <-> 6-Phospho-D-gluconate + 2 H+ + NADP+  (cytosol)
   Genes: AL536_RS28655 [WP_061055876_1]

Benzoate degradation
1. 3-oxoadipyl-CoA thiolase (3OXCOAT), EC 2.3.1.174
   CoA + 3-Oxoadipyl-CoA -> Acetyl-CoA + Succinyl-CoA  (cytosol)
   Genes: AL536_RS25630 [WP_061055564_1]

Urea cycle and metabolism of amino groups
1. 4-Aminobutyraldehyde:NAD+ oxidoreductase (4ABUTD), EC 1.2.1.3
   4-Aminobutanal + H2O + NADP+ -> 4-Aminobutanoate + 2 H+ + NADPH  (cytosol)
   Genes: exaC [WP_061055859_1] or AL536_RS36115 [WP_061056505_1]

Fatty Acid Degradation
1. Acyl-CoA dehydrogenase (butanoyl-CoA) (ACOAD1), EC 1.3.99.2
   Crotonoyl-CoA + H+ + NADH -> Butanoyl-CoA + NAD+  (cytosol)
   Genes: AL536_RS27935 [WP_055453208_1]
2. Acyl-CoA dehydrogenase (hexanoyl-CoA) (ACOAD2), EC 1.3.1.44
   H+ + Trans-Hex-2-enoyl-CoA + NADH -> Hexanoyl-CoA (n-C6:0CoA) + NAD+  (cytosol)
   Genes: fadE [WP_020331692_1] or AL536_RS27935 [WP_055453208_1]

Vitamins & Cofactor Biosynthesis
1. [acyl-carrier-protein] phosphodiesterase (ACPpds), EC 3.1.4.14
   Acyl carrier protein + H2O -> Apoprotein + H+ + Pantetheine 4'-phosphate  (cytosol)
   Genes: AL536_RS27440 [WP_024374381_1]

Vitamins and Cofactor Biosynthesis
1. Acyl Carrier Protein Synthase (ACPS), EC 3.6.1.-
   CoA + H2O -> 2 H+ + Pantetheine 4'-phosphate + Adenosine 3',5'-bisphosphate  (cytosol)
   Genes: AL536_RS35720 [WP_020330950_1]

Propanoate metabolism
1. Acetyl-CoA synthase (propionate) (ACS2), EC 6.2.1.17
   ATP + CoA + Propionate (n-C3:0) -> AMP + Propanoyl-CoA + Diphosphate  (cytosol)
   Genes: WP_032081376.1 or AL536_RS24095 [WP_061056059_1]
2. (S)-Methylmalonate semialdehyde:NAD+ oxidoreductase (CoA-propanoylating) (MMTSAO), EC 1.2.1.27
   CoA + NAD+ + (S)-Methylmalonate semialdehyde -> CO2 + NADH + Propanoyl-CoA  (cytosol)
   Genes: AL536_RS27940 [WP_061055807_1] or AL536_RS37550 [WP_061056621_1]

IMP Biosynthesis
1. Phosphoribosylaminoimidazole carboxylase (AIRCr), EC 4.1.1.21
   5-amino-1-(5-phospho-D-ribosyl)imidazole + CO2 <-> 5-amino-1-(5-phospho-D-ribosyl)imidazole-4-carboxylate + H+  (cytosol)
   Genes: purE [WP_061057039_1] and AL536_RS43015 [WP_061057040_1]

1 2 Propanediol Catabolism
1. Alcohol dehydrogenase Propanal (ALCD3ir), EC 1.1.1.202
   H+ + NADH + Propanal <-> NAD+ + 1-Propanol  (cytosol)

Urea cycle/amino group metabolism
1. Arginase (ARGN), EC 3.5.3.1
   L-Arginine + H2O -> Ornithine + Urea  (cytosol)
   Genes: AL536_RS28815 [WP_061055899_1]

ARG transport
1. Arginine/ornithine antiporter (ARGORNt7)
   Ornithine [cytosol] + L-Arginine [extracellular space] <-> L-Arginine [cytosol] + Ornithine [extracellular space]
   Genes: AL536_RS41545 [WP_061056924_1]

Glycine, serine and threonine metabolism
1. Betaine-aldehyde dehydrogenase (BETALDHx), EC 1.2.1.8
   Betaine aldehyde + H2O + NAD+ -> Glycine betaine + 2 H+ + NADH  (cytosol)
   Genes: betB [WP_061057071_1]

Alternate Carbon and Nitrogen source, Amines and Polyamines Metabolism
1. Betaine-aldehyde dehydrogenase (BETALDHy), EC 1.2.1.8
   Betaine aldehyde + H2O + NADP+ -> Glycine betaine + 2 H+ + NADPH  (cytosol)
   Genes: betB [WP_061057071_1]
2. CHOLINE-SULFATASE-RXN (CHOLSH), EC 3.1.6.6
   H2O + Choline sulfate -> Choline + H+ + Sulfate  (cytosol)
   Genes: AL536_RS35330 [WP_061056441_1]

Starch and sucrose metabolism
1. Beta-glucosidase (BGLA), EC 3.2.1.74
   H2O + Cellobiose -> 2 D-Glucose  (cytosol)
   Genes: AL536_RS27805 [WP_061055794_1]

Aromatic Compound degradation
1. Benzyl alcohol dehydrogenase (BZALDH), EC 1.1.1.90
   NAD+ + Benzyl alcohol <-> H+ + NADH + Benzaldehyde  (cytosol)
2. Benzaldehyde dehydrogenase (BZDH), EC 1.2.1.29
   H2O + NAD+ + Benzaldehyde -> 2 H+ + NADH + Benzoate  (cytosol)

Cellulose Metabolism
1. Cellobiose phosphorylase (CEPA), EC 2.4.1.20
   Phosphate + Cellobiose <-> D-Glucose 1-phosphate + D-Glucose  (cytosol)
   Genes: AL536_RS26745 [WP_061055683_1]

Other Amino Acid Metabolism
1. Choline dehydrogenase (CHOLD), EC 1.1.1.1
   Choline + NAD+ -> Betaine aldehyde + H+ + NADH  (cytosol)
   Genes: adhE [WP_020329862_1] or yiaY [WP_061055816_1] or betA [WP_061057070_1]

Nucleotide Metabolism
1. CMP deaminase (CMPDAi), EC 3.5.4.12
   CMP + H+ + H2O -> Ammonium + UMP  (cytosol)
   Genes: AL536_RS24005 [WP_020329000_1]
2. 5-Methylcytosine aminohydrolase (MCSNAH), EC 3.5.4.1
   H+ + H2O + 5-Methylcytosine <-> Ammonium + Thymine  (cytosol)
   Genes: tadA [WP_020328113_1]

Nucleotides
1. Adenylate kinase (CPK1)
   CMP + CTP <-> 2 CDP  (cytosol)
   Genes: adk [WP_020327968_1]
2. Adenylate kinase (CYTK2_1)
   CTP + DCMP <-> CDP + DCDP  (cytosol)
   Genes: adk [WP_020327968_1]

Pyrimidine metabolism
1. DCMP deaminase (DCMPDA), EC 3.5.4.12
   DCMP + H+ + H2O <-> DUMP + Ammonium  (cytosol)
   Genes: AL536_RS24005 [WP_020329000_1]

Tetrahydrobiopterin
1. 6,7-dihydropteridine reductase (DHPR), EC 1.5.1.34
   H+ + NADH + 6,7-Dihydrobiopterin -> NAD+ + Tetrahydrobiopterin  (cytosol)
   Genes: AL536_RS24905 [WP_020329194_1]

Valine, leucine and isoleucine degradation
1. 3-hydroxyacyl-CoA dehydratase (3-hydroxyisobutyryl-CoA) (mitochondria) (ECOAH12), EC 4.2.1.17
   H2O + 2-Methylprop-2-enoyl-CoA -> (S)-3-Hydroxyisobutyryl-CoA  (cytosol)

Fatty acid activation
1. Fatty acid  CoA ligase  hexadecanoate (FACOAL160), EC 6.2.1.3
   ATP + CoA + Hexadecanoate (n-C16:0) -> AMP + Palmitoyl-CoA (n-C16:0CoA) + Diphosphate  (cytosol)
   Genes: AL536_RS30655 [WP_020332140_1]

Methane metabolism
1. Formate dehydrogenase (FDH), EC 1.2.1.2
   Formate + NAD+ -> CO2 + NADH  (cytosol)
   Genes: AL536_RS24815 [WP_061055473_1] and AL536_RS26505 [WP_061055655_1]

Wood Ljungadhl Pathway
1. Formate Dehydrogenase(Ferredoxin dependent) (FDH7)
   CO2 + H+ + Ferredoxin (reduced form 4:2) -> Formate + Ferredoxin (oxidized form 4:2)  (cytosol)
   Genes: fdhF [WP_061056020_1]

Phosphate and sulfur
1. FmnRD dependent monooxygenase  methanesulfonate (FDMO_1)
   Methanesulfonate + O2 + Flavin mononucleotide reduced -> Formaldehyde + FMN + H+ + H2O + Sulfite  (cytosol)
2. Sulfite reductase  NADPH2 (SULR_1), EC 1.8.1.2
   4 H+ + 3 NADPH + Sulfite -> 3 H2O + Hydrogen sulfide + 3 NADP+  (cytosol)
   Genes: mioC [WP_061057055_1]

Iron uptake and metabolism
1. Flavodoxin reductase (NADPH) (FLDR2)
   2 Flavodoxin semi oxidized + NADPH -> 2 Flavodoxin reduced + H+ + NADP+  (cytosol)
   Genes: (fldA [WP_020331201_1] and AL536_RS38460 [WP_061056689_1]) or (fldB [WP_020430452_1] and AL536_RS38460 [WP_061056689_1])

Photosynthesis
1. Ferredoxin---NADP+ reductase (FNOR), EC 1.18.1.2
   H+ + NADP+ + 2 Reduced ferredoxin <-> NADPH + 2 Oxidized ferredoxin  (cytosol)

Respiratory chain
1. FRDO, EC 1.18.1.2
   NADP+ + Reduced ferredoxin <-> H+ + NADPH + Oxidized ferredoxin  (cytosol)
   Genes: AL536_RS34010 [WP_061056331_1] and WP_061057195.1

Glucan Metabolism
1. Glucan hydrolysis by beta-1,4- and beta-1,3 glucosidase (GLS)
   3 H2O + Beta-1,3/1,4-glucan (Barley, n=4, Glc beta1->3,4 Glc) -> 4 D-Glucose  (cytosol)
   Genes: AL536_RS27805 [WP_061055794_1]
2. Glucan hydrolysis by beta-1,4- and beta-1,3 glucosidase (GLS2)
   5 H2O + Beta-1,3/1,4-glucan (Barley, n=6, Glc beta1->3,4 Glc) -> 6 D-Glucose  (cytosol)
   Genes: AL536_RS27805 [WP_061055794_1]

Glyoxylate and dicarboxylate metabolism
1. Glycolate oxidase (GLYCTO1), EC 1.1.3.15
   Glycolate + O2 -> Glyoxylate + Hydrogen peroxide  (cytosol)
   Genes: ydiJ [WP_038157155_1]
2. Glyoxylate oxidase (GLXO1)
   Glyoxylate + H2O + NAD+ -> 2 H+ + NADH + Oxalate  (cytosol)
   Genes: exaC [WP_061055859_1] or AL536_RS36115 [WP_061056505_1]

Calvin cycle/Pentose phosphate pathway
1. Glyoxalase I; Ni-dependent (GLYOX_1), EC 4.4.1.5
   (R)-S-Lactoylglutathione <-> Reduced glutathione + Methylglyoxal  (cytosol)
   Genes: gloA [WP_024373956_1]

Butanoate metabolism
1. HCO3 equilibration reaction (HCO3E), EC 4.2.1.1
   CO2 + H2O <-> H+ + Bicarbonate  (cytosol)
   Genes: can [WP_020331992_1] (can also be spontaneous)

Terpenoid backbone biosynthesis
1. Hydroxymethylglutaryl-CoA lyase (HMGL), EC 4.1.3.4
   Hydroxymethylglutaryl CoA -> Acetoacetate + Acetyl-CoA  (cytosol)
   Genes: WP_061055811.1

Energy Metabolism
1. Ferredoxin NADPH linked hydrogenase (HYDFDN2r)
   2 H2 + NADP+ + Ferredoxin (oxidized form 4:2) <-> 3 H+ + NADPH + Ferredoxin (reduced form 4:2)  (cytosol)

Fatty acid elongation
1. B-ketoacyl synthetase (palmitate, n-C16:0) (KAS8), EC 2.3.1.85
   Acetyl-CoA + 20 H+ + 7 Malonyl-CoA + 14 NADPH -> 7 CO2 + 8 CoA + 6 H2O + Hexadecanoate (n-C16:0) + 14 NADP+  (cytosol)
   Genes: AL536_RS25030 [WP_061055494_1] and AL536_RS34455 [WP_061057200_1]

Laminarine Metabolism
1. Laminaribiase (LMN2)
   H2O + Laminaribiose -> 2 D-Glucose  (cytosol)
   Genes: AL536_RS27805 [WP_061055794_1]

Polyprenyl Metabolism
1. 2C-methyl-D-erythritol 2,4 cyclodiphosphate dehydratase (MECDPDH)
   2-C-methyl-D-erythritol 2,4-cyclodiphosphate + H+ -> 1-hydroxy-2-methyl-2-(E)-butenyl 4-diphosphate + H2O  (cytosol)
   Genes: ispG [WP_020429906_1]

Inositol phosphate metabolism
1. Myo Inositol 1 phosphate synthase (MI1PS), EC 5.5.1.4
   D-Glucose 6-phosphate -> 1D-myo-Inositol 1-phosphate  (cytosol)

Inositol Metabolism
1. Methylmalonate-semialdehyde dehydrogenase (malonic semialdehyde) (MMSAD3), EC 1.2.1.27
   CoA + Malonate semialdehyde + NAD+ -> Acetyl-CoA + CO2 + NADH  (cytosol)
   Genes: AL536_RS37550 [WP_061056621_1]

Other
1. Ammomnium proton dissociation (NH3c)
   H+ + Ammonia <-> Ammonium  (cytosol)
   Genes: none (spontaneous)

Biomass and maintenance functions
1. Nucleoside-triphosphatase (ATP) (NTP1), EC 3.6.4.9
   ATP + H2O -> ADP + H+ + Phosphate  (cytosol)
   Genes: rsgA [WP_020332620_1] or hscA [WP_061056817_1] or WP_081094748.1
2. ATP maintenance requirement (ATPM), EC 3.6.1.15, 3.6.1.3, 3.6.1.5
   ATP + H2O -> ADP + H+ + Phosphate  (cytosol)
   Genes: none (spontaneous)

Nitrite metabolism
1. NTRARz
   Nitrate + Reduced thioredoxin -> H2O + Nitrite + Oxidized thioredoxin  (cytosol)
   Genes: AL536_RS40095 [WP_020330628_1]

TCA cycle
1. 2-oxoglutarate synthase (rev) (OOR3r), EC 1.2.7.3
   2-Oxoglutarate + CoA + H+ + Oxidized ferredoxin -> CO2 + Succinyl-CoA + Reduced ferredoxin  (cytosol)

Homogentisate Pathway
1. L-Phenylalanine,tetrahydrobiopterin:oxygen oxidoreductase (4-hydroxylating) Phenylalanine, tyrosine and tryptophan biosynthesis EC:1.14.16.1 (PHETHPTOX)
   O2 + L-Phenylalanine + Tetrahydrobiopterin -> H2O + L-Tyrosine + 6,7-Dihydrobiopterin  (cytosol)
   Genes: phhA [WP_061055405_1]

Respiration
1. Polyphosphate kinase (PPK2r)
   ATP + Diphosphate -> ADP + Inorganic triphosphate  (cytosol)
   Genes: ppk1 [WP_020330621_1] or ppk2 [WP_061056821_1]
2. Polyphosphate kinase (PPKr)
   ATP + Phosphate -> ADP + Diphosphate  (cytosol)
   Genes: ppk1 [WP_020330621_1] or ppk2 [WP_061056821_1]

Putative Transporters
1. 3-phenylpropionate transport via proton symport, reversible (PPPNt2r)
   H+ [extracellular space] + Phenylpropanoate [extracellular space] <-> H+ [cytosol] + Phenylpropanoate [cytosol]
   Genes: AL536_RS42335 [WP_061056964_1]

Vitamin B6 metabolism
1. Pyridoxine oxidase (PYDXNO), EC 1.4.3.5
   O2 + Pyridoxine -> Hydrogen peroxide + Pyridoxal  (cytosol)
   Genes: AL536_RS29050 [WP_047462009_1]

Raffinose Metabolism
1. Raffinose hydrolyzing enzyme (RAFH), EC 3.2.1.26
   H2O + Raffinose -> D-Fructose + Melibiose  (cytosol)
   Genes: AL536_RS34415 [WP_061056382_1]

Alternate Carbon source
1. Raffinose hydrolase (RAFHpp), EC 3.2.1.26
   H2O + Raffinose -> D-Fructose + Melibiose  (periplasm)

Pentose and glucuronate interconversions
1. Ribitol transport in via proton symporter (Rbtt2)
   H+ [extracellular space] + Ribitol [extracellular space] -> H+ [cytosol] + Ribitol [cytosol]
   Genes: AL536_RS24895 [WP_020329192_1]
2. Ribitol dehydrogenase (RBTDG), EC 1.1.1.56
   NAD+ + Ribitol <-> H+ + NADH + D-Ribulose  (cytosol)

Alanine, aspartate and glutamate metabolism
1. Serine-pyruvate aminotransferase (SPTc), EC 2.6.1.51
   Pyruvate + L-Serine <-> L-Alanine + Hydroxypyruvate  (cytosol)
   Genes: AL536_RS41740 [WP_020433253_1]

Oxidoreduction of electron transfer metabolites
1. Succinyl-coA reductase (NADPH) (SSCOARy), EC 1.2.1.76
   H+ + NADPH + Succinyl-CoA <-> CoA + NADP+ + Succinic semialdehyde  (cytosol)
   Genes: AL536_RS37905 [WP_061056656_1]

SUCC transport
1. Succinate transport via ABC system (SUCCabc)
   ATP [cytosol] + H2O [cytosol] + Succinate [extracellular space] -> ADP [cytosol] + H+ [cytosol] + Phosphate [cytosol] + Succinate [cytosol]
   Genes: AL536_RS24865 [WP_020329186_1]

FUM transport
1. Succinate:fumarate antiporter (SUCFUMt)
   Succinate [cytosol] + Fumarate [extracellular space] <-> Fumarate [cytosol] + Succinate [extracellular space]
   Genes: AL536_RS28265 [WP_020328184_1] or dcuC [WP_020332420_1]

Cofactor and Prosthetic Group Metabolism
1. Hydrogen peroxide reductase (thioredoxin) (THIORDXi), EC 1.11.1.16
   Hydrogen peroxide + Reduced thioredoxin -> 2 H2O + Oxidized thioredoxin  (cytosol)
   Genes: (trxA [WP_004728344_1] and bcp [WP_020331138_1]) or (bcp [WP_020331138_1] and trxC [WP_032082485_1])

Thiamine metabolism
1. Thiaminase (TMN), EC 3.5.99.2
   H2O + Thiamin -> 4-Amino-5-hydroxymethyl-2-methylpyrimidine + 4-Methyl-5-(2-hydroxyethyl)-thiazole + H+  (cytosol)

Tryptophan metabolism
1. Tryptophan transaminase (TRPTA), EC 2.6.1.27
   2-Oxoglutarate + L-Tryptophan <-> L-Glutamate + Indolepyruvate  (cytosol)
   Genes: AL536_RS27565 [WP_020328330_1] or AL536_RS23280 [WP_047459517_1] or AL536_RS26135 [WP_061055619_1] or AL536_RS31795 [WP_061056196_1] or AL536_RS33150 [WP_081094753_1]

Aminosugar metabolism
1. UDP-N-acetyl-D-glucosamine 2-epimerase (Hydrolysis) (UAG2EMA), EC 5.1.3.7
   H2O + UDP-N-acetyl-D-glucosamine -> N-Acetyl-D-mannosamine + H+ + UDP  (cytosol)
   Genes: wecB [WP_061056980_1]

Nucleotides and nucleic acids
1. Uricase (URIC), EC 1.7.3.3
   2 H2O + O2 + Urate -> Allantoin + CO2 + Hydrogen peroxide  (cytosol)
   Genes: uraH [WP_061055631_1]

Aromatic Compounds Degradation, Toluene Pathway
1. Toluene monooxygenase  pWW0 (XMO), EC 1.14.13, 1.14.13.
   H+ + NADH + O2 + Toluene -> H2O + NAD+ + Benzyl alcohol  (cytosol)